Reactions with no subsystem in Bacillus cereus (strain ATCC 14579 / DSM 31) (part 4 of 7)
Subsystem of Path2Models BMID000000140291, a genome-scale metabolic model of Bacillus cereus (strain ATCC 14579 / DSM 31). It holds 801 reactions and 821 genes.

- 2 H(+) + L-2-amino-3-oxobutanoate <=> ammonioacetone + CO(2) in the intracellular. R03758 (EC 1.1.1.103), no gene assigned. KEGG R03758.
- 2 H(+) + 2-Methyl-4-amino-5-hydroxymethylpyrimidine diphosphate + 2-(2-carboxy-4-methylthiazol-5-yl)ethyl phosphate <=> diphosphate(3-) + CO(2) + thiamine(1+) monophosphate(2-) in the intracellular. MNXR62640_i (EC 2.5.1.3), encoded by MetaCyc_GJEU_422_MONOMER.
- H(+) + pyruvate + a [pyruvate dehydrogenase E2 protein] N6-lipoyl-L-lysine <=> CO(2) + a [pyruvate dehydrogenase E2 protein] N6-S-acetyldihydrolipoyl-L-lysine in the intracellular. MNXR24112_i (EC 1.2.4.1), encoded by MetaCyc_GJEU_3968_MONOMER or MetaCyc_GJEU_3969_MONOMER.
- Thiamine diphosphate + a [pyruvate dehydrogenase E2 protein] N6-S-acetyldihydrolipoyl-L-lysine <=> a [pyruvate dehydrogenase E2 protein] N6-lipoyl-L-lysine + 2-Hydroxyethyl-ThPP in the intracellular. MNXR62612_i, encoded by MetaCyc_GJEU_3968_MONOMER or MetaCyc_GJEU_3969_MONOMER.
- pyruvate + 2-Hydroxyethyl-ThPP <=> H(+) + 2-acetyllactate + Thiamine diphosphate in the intracellular. 2-Acetolactate pyruvate-lyase (carboxylating) (EC 2.2.1.6), encoded by BC0883 or BC1398 or BC1777. KEGG R03050, R04672.
- H(+) + AMP + Thiamine diphosphate <=> ATP + thiamine(1+) in the intracellular. MNXR57101_i (EC 2.7.6.2), encoded by MetaCyc_GJEU_3853_MONOMER.
- H2O + thiamine(1+) monophosphate(2-) <=> thiamine(1+) + phosphate in the intracellular. MNXR5047_i (EC 3.1.3.2), encoded by MetaCyc_GJEU_4507_MONOMER.
- (S)-3-methyl-2-oxovalerate + an [apo BCAA dehydrogenase E2 protein] N6-lipoyl-L-lysine <=> [lipoamide acyltransferase] N6-S-[2-methylbutanoyl]dihydrolipoyl-L-lysine + CO(2) in the intracellular. MNXR20554_i (EC 1.2.4.4), encoded by MetaCyc_GJEU_2776_MONOMER or MetaCyc_GJEU_4153_MONOMER or MetaCyc_GJEU_4154_MONOMER or MetaCyc_GJEU_4155_MONOMER.
- 2-methylbutanoyl-CoA + an [apo BCAA dehydrogenase E2 protein] N6-dihydrolipoyl-L-lysine <=> [lipoamide acyltransferase] N6-S-[2-methylbutanoyl]dihydrolipoyl-L-lysine + CoA in the intracellular. MNXR37192_i (EC 2.3.1.168), no gene assigned.
- H(+) + a palmitoyl-[acp] + malonyl-CoA <=> a 3-oxo-stearoyl-[acp] + CoA + CO(2) in the intracellular. MNXR63788_i (EC 2.3.1.41), encoded by MetaCyc_GJEU_1173_MONOMER or MetaCyc_GJEU_1174_MONOMER or MetaCyc_GJEU_1760_MONOMER.
- H(+) + 3-methyl-2-oxobutanoate <=> CO(2) + isobutyraldehyde in the intracellular. MNXR22886_i (EC 4.1.1.72), encoded by MetaCyc_GJEU_2433_MONOMER.
- H(+) + 2-carboxyl-cerotoyl-CoA <=> hexacosanoyl-CoA + CO(2) in the intracellular. MNXR64061_i (EC 6.4.1.3), encoded by MetaCyc_GJEU_2488_MONOMER.
- a cis-delta17-C36:1-[acp] + a malonyl-[acp] <=> a cis-delta19-3-oxo-C38:1-[acp] + CO(2) + holo-[acyl-carrier protein] in the intracellular. MNXR64009_i (EC 2.3.1.41), encoded by MetaCyc_GJEU_1173_MONOMER or MetaCyc_GJEU_1174_MONOMER or MetaCyc_GJEU_1760_MONOMER.
- a cis-delta11-3-oxo-C30:1-[acp] + CO(2) + holo-[acyl-carrier protein] <=> a cis-delta9-C28:1-[acp] + a malonyl-[acp] in the intracellular. MNXR64020_i (EC 2.3.1.41), encoded by MetaCyc_GJEU_1173_MONOMER or MetaCyc_GJEU_1174_MONOMER or MetaCyc_GJEU_1760_MONOMER.
- a cis-delta5-C24:1-[acp] + a malonyl-[acp] <=> a cis-delta7-3-oxo-C26:1-[acp] + CO(2) + holo-[acyl-carrier protein] in the intracellular. MNXR64045_i (EC 2.3.1.41), encoded by MetaCyc_GJEU_1173_MONOMER or MetaCyc_GJEU_1174_MONOMER or MetaCyc_GJEU_1760_MONOMER.
- a cis-delta11-C30:1-[acp] + a malonyl-[acp] <=> a cis-delta13-3-oxo-C32:1-[acp] + CO(2) + holo-[acyl-carrier protein] in the intracellular. MNXR64034_i (EC 2.3.1.41), encoded by MetaCyc_GJEU_1173_MONOMER or MetaCyc_GJEU_1174_MONOMER or MetaCyc_GJEU_1760_MONOMER.
- a cis-delta13-C32:1-[acp] + a malonyl-[acp] <=> a cis-delta15-3-oxo-C34:1-[acp] + CO(2) + holo-[acyl-carrier protein] in the intracellular. MNXR64047_i (EC 2.3.1.41), encoded by MetaCyc_GJEU_1173_MONOMER or MetaCyc_GJEU_1174_MONOMER or MetaCyc_GJEU_1760_MONOMER.
- a cis-docos-3-enoyl-[acp] + a malonyl-[acp] <=> a cis-delta5-3-oxo-C24:1-[acp] + CO(2) + holo-[acyl-carrier protein] in the intracellular. MNXR64038_i (EC 2.3.1.41), encoded by MetaCyc_GJEU_1173_MONOMER or MetaCyc_GJEU_1174_MONOMER or MetaCyc_GJEU_1760_MONOMER.
- CO(2) + a 3-oxoacyl-[acp] + holo-[acyl-carrier protein] <=> a malonyl-[acp] + acyl-[acyl-carrier protein] in the intracellular. MNXR61508_i (EC 2.3.1.41), encoded by MetaCyc_GJEU_1173_MONOMER or MetaCyc_GJEU_1174_MONOMER or MetaCyc_GJEU_1760_MONOMER.
- H2O + a palmitoyl-[acp] <=> H(+) + palmitate + holo-[acyl-carrier protein] in the intracellular. MNXR37887_i (EC 3.1.2.14), no gene assigned.
- D-threo-isocitrate(3-) + NADP(+) <=> CO(2) + 2-oxoglutarate + NADPH in the intracellular. MNXR3069_i (EC 1.1.1.42), encoded by MetaCyc_GJEU_4589_MONOMER.
- H(+) + a dodecanoyl-[acp] + malonyl-CoA <=> CoA + CO(2) + a 3-oxo-myristoyl-[acp] in the intracellular. MNXR63796_i (EC 2.3.1.41), encoded by MetaCyc_GJEU_890_MONOMER or MetaCyc_GJEU_1088_MONOMER or MetaCyc_GJEU_1173_MONOMER or MetaCyc_GJEU_1174_MONOMER or MetaCyc_GJEU_1760_MONOMER or MetaCyc_GJEU_1980_MONOMER or MetaCyc_GJEU_3624_MONOMER or MetaCyc_GJEU_4522_MONOMER.
- CoA + (S)-3-methyl-2-oxovalerate + NAD(+) <=> NADH(2-) + CO(2) + 2-methylbutanoyl-CoA in the intracellular. (S)-3-methyl-2-oxopentanoate:NAD+ 2-oxidoreductase (CoA-methylbutanoylating) (EC 1.2.1.-, 1.2.1.25), encoded by MetaCyc_GJEU_3966_MONOMER. KEGG R03171.
- H(+) + NADH(2-) + ketone <=> a secondary alcohol + NAD(+) in the intracellular. Secondary_alcohol:NAD+ oxidoreductase (EC 1.1.1.1, 1.1.1.-), encoded by MetaCyc_GJEU_804_MONOMER or MetaCyc_GJEU_2220_MONOMER or MetaCyc_GJEU_2660_MONOMER or MetaCyc_GJEU_4361_MONOMER. KEGG R00624.
- H(+) + NADH(2-) + 3-methylthiopropanal <=> 3-methylthiopropanol + NAD(+) in the intracellular. MNXR22914_i (EC 1.1.1.1), encoded by MetaCyc_GJEU_804_MONOMER or MetaCyc_GJEU_2220_MONOMER or MetaCyc_GJEU_2660_MONOMER or MetaCyc_GJEU_4361_MONOMER.
- H(+) + NADH(2-) + a trans hexadecenoyl-[acp] <=> a palmitoyl-[acp] + NAD(+) in the intracellular. MNXR23954_i (EC 1.3.1.9), no gene assigned.
- H(+) + NADPH + a trans hexadecenoyl-[acp] <=> a palmitoyl-[acp] + NADP(+) in the intracellular. MNXR23883_i (EC 1.3.1.39), encoded by MetaCyc_GJEU_890_MONOMER or MetaCyc_GJEU_1088_MONOMER or MetaCyc_GJEU_1980_MONOMER or MetaCyc_GJEU_3624_MONOMER or MetaCyc_GJEU_4522_MONOMER.
- H(+) + a cis,cis-delta9,21-3-oxo-C40:2-[acp] + NADPH <=> a cis,cis-delta9,21-3-hydroxyC40:2-[acp] + NADP(+) in the intracellular. MNXR64037_i (EC 1.1.1.100), encoded by MetaCyc_GJEU_197_MONOMER or MetaCyc_GJEU_1062_MONOMER or MetaCyc_GJEU_1958_MONOMER or MetaCyc_GJEU_3325_MONOMER or MetaCyc_GJEU_3552_MONOMER or MetaCyc_GJEU_3781_MONOMER or MetaCyc_GJEU_3845_MONOMER or MetaCyc_GJEU_4013_MONOMER or MetaCyc_GJEU_4620_MONOMER.
- H(+) + a cis,cis-delta17,35-3-oxo-C54:2-[acp] + NADPH <=> a cis,cis-delta17,35-3-hydroxyC54:2-[acp] + NADP(+) in the intracellular. MNXR64025_i (EC 1.1.1.100), encoded by MetaCyc_GJEU_197_MONOMER or MetaCyc_GJEU_1062_MONOMER or MetaCyc_GJEU_1958_MONOMER or MetaCyc_GJEU_3325_MONOMER or MetaCyc_GJEU_3552_MONOMER or MetaCyc_GJEU_3781_MONOMER or MetaCyc_GJEU_3845_MONOMER or MetaCyc_GJEU_4013_MONOMER or MetaCyc_GJEU_4620_MONOMER.
- H(+) + a cis,cis-delta5,17-3-oxo-C36:2-[acp] + NADPH <=> a cis,cis-delta5,17-3-hydroxyC36:2[acp] + NADP(+) in the intracellular. MNXR64058_i (EC 1.1.1.100), encoded by MetaCyc_GJEU_197_MONOMER or MetaCyc_GJEU_1062_MONOMER or MetaCyc_GJEU_1958_MONOMER or MetaCyc_GJEU_3325_MONOMER or MetaCyc_GJEU_3552_MONOMER or MetaCyc_GJEU_3781_MONOMER or MetaCyc_GJEU_3845_MONOMER or MetaCyc_GJEU_4013_MONOMER or MetaCyc_GJEU_4620_MONOMER.
- H(+) + a cis,cis-delta11,23-3-oxo-C42:2-[acp] + NADPH <=> a cis,cis-delta11,23-3-hydroxyC42:2-[acp] + NADP(+) in the intracellular. MNXR64075_i (EC 1.1.1.100), encoded by MetaCyc_GJEU_197_MONOMER or MetaCyc_GJEU_1062_MONOMER or MetaCyc_GJEU_1958_MONOMER or MetaCyc_GJEU_3325_MONOMER or MetaCyc_GJEU_3552_MONOMER or MetaCyc_GJEU_3781_MONOMER or MetaCyc_GJEU_3845_MONOMER or MetaCyc_GJEU_4013_MONOMER or MetaCyc_GJEU_4620_MONOMER.
- H(+) + NADPH + selenodiglutathione(2-) <=> H(+) + NADP(+) + glutathione + glutathioselenol(1-) in the intracellular. MNXR62701_i, no gene assigned.
- H(+) + NADPH + glutathioselenol(1-) <=> NADP(+) + glutathione + hydrogen selenide in the intracellular. MNXR62703_i, no gene assigned.
- glutathione + intracellular S0 <=> S-sulfanylglutathionate(1-) in the intracellular. MNXR23095_i, no gene assigned.
- 2 H(+) + 2 S-sulfanylglutathionate(1-) <=> bisorganyltrisulfane + hydrogen sulfide in the intracellular. MNXR37333_i, no gene assigned.
- an electron-transfer-related quinone + hydrogen sulfide <=> intracellular S0 + an electron-transfer-related quinol in the intracellular. MNXR49357_i (EC 1.8.5.4), encoded by MetaCyc_GJEU_3508_MONOMER.
- orotate + an electron-transfer-related quinol <=> (S)-dihydroorotate + an electron-transfer-related quinone in the intracellular. MNXR49242_i (EC 1.3.5.2), encoded by MetaCyc_GJEU_3881_MONOMER.
- glycerone phosphate + an electron-transfer-related quinol <=> an electron-transfer-related quinone + sn-glycerol 3-phosphate(2-) in the intracellular. MNXR49865_i (EC 1.1.5.3), encoded by MetaCyc_GJEU_1036_MONOMER.
- pyruvate + an electron-transfer-related quinol <=> an electron-transfer-related quinone + (R)-lactate in the intracellular. MNXR49244_i (EC 1.1.5.-), no gene assigned.
- Ubiquinone-8 + sn-glycerol 3-phosphate(2-) <=> ubiquinol-8 + glycerone phosphate in the intracellular. MNXR55516_i (EC 1.1.5.3, 1.1.99.5), encoded by MetaCyc_GJEU_1036_MONOMER.
- fluoroacetaldehyde + glycerone phosphate <=> 5-fluoro-5-deoxy-d-ribulose-1-phosphate in the intracellular. MNXR21689_i, no gene assigned.
- 5-fluoro-5-deoxy-D-ribose-1-phosphate <=> 5-fluoro-5-deoxy-d-ribulose-1-phosphate in the intracellular. MNXR21688_i (EC 5.3.1.-), encoded by MetaCyc_GJEU_381_MONOMER.
- an MDO-6-(glycerophospho)-D-glucose + 1,2-diacyl-sn-glycerol <=> an MDO-O-glucose + sn-glycerol 3-phosphate(2-) in the intracellular. MNXR62064_i (EC 2.7.8.20), encoded by MetaCyc_GJEU_1417_MONOMER or MetaCyc_GJEU_2931_MONOMER or MetaCyc_GJEU_3761_MONOMER or MetaCyc_GJEU_4769_MONOMER or MetaCyc_GJEU_5224_MONOMER.
- an MDO-6-(glycerophospho)-D-glucose + an MDO-O-glucose <=> an MDO-6-(glycerophospho)-D-glucose + an MDO-O-glucose in the intracellular. MNXR20623_i (EC 2.7.8.21), encoded by MetaCyc_GJEU_1417_MONOMER or MetaCyc_GJEU_2931_MONOMER or MetaCyc_GJEU_3761_MONOMER or MetaCyc_GJEU_4769_MONOMER or MetaCyc_GJEU_5224_MONOMER.
- H(+) + ADP + 3-(3-sn-phosphatidyl)-sn-glycerol 1-phosphate <=> ATP + sn-glycerol 3-phosphate(2-) in the intracellular. MNXR63889_i, encoded by MetaCyc_GJEU_355_MONOMER.
- H(+) + 3-phosphatidyl-1'-(3'-O-L-lysyl)glycerol + MNXM95609 <=> sn-glycerol 3-phosphate(2-) + L-lysyl-tRNA(Lys) in the intracellular. MNXR62014_i (EC 2.3.2.3), encoded by MetaCyc_GJEU_1465_MONOMER.
- sn-glycerol 1-phosphate(2-) + a diacylglycerol prolipoprotein <=> a prolipoprotein + sn-glycerol 3-phosphate(2-) in the intracellular. MNXR63856_i, encoded by MetaCyc_GJEU_1723_MONOMER or MetaCyc_GJEU_5155_MONOMER.
- a prolipoprotein + H2O <=> a cleaved lipoprotein signal peptide + lipoprotein in the intracellular. MNXR61799_i (EC 3.4.23.36), encoded by MetaCyc_GJEU_3889_MONOMER.
- hexadecanedioyl-CoA: C37H60N7O19P3S + sn-glycerol 3-phosphate(2-) <=> CoA + 1-C16:0-DCA-2-LPA: C19H35O9P in the intracellular. RXN-13805, encoded by MetaCyc_GJEU_2398_MONOMER or MetaCyc_GJEU_3600_MONOMER or MetaCyc_GJEU_3847_MONOMER.
- orotate + a menaquinol <=> (S)-dihydroorotate + a menaquinone in the intracellular. MNXR52443_i (EC 1.3.5.2), encoded by MetaCyc_GJEU_3881_MONOMER.
- protoporphyrinogen(2-) + 3 a menaquinone <=> 3 a menaquinol + Protoporphyrin in the intracellular. MNXR63934_i (EC 1.3.5.3), no gene assigned.
- a menaquinol + oxaloacetate <=> a menaquinone + (S)-malate in the intracellular. MNXR52452_i (EC 1.1.5.4), no gene assigned.
- succinate(2-) + a menaquinone <=> a menaquinol + fumarate(2-) in the intracellular. MNXR52112_i (EC 1.3.5.4), encoded by MetaCyc_GJEU_4513_MONOMER.
- L-canavanine + fumarate(2-) <=> canavaninosuccinate in the intracellular. MNXR22505_i (EC 4.3.2.1), encoded by MetaCyc_GJEU_3546_MONOMER or MetaCyc_GJEU_4625_MONOMER.
- H(+) + canavaninosuccinate + diphosphate(3-) + AMP <=> O-ureidohomoserine + ATP + L-aspartate(1-) in the intracellular. MNXR20784_i (EC 6.3.4.5), encoded by MetaCyc_GJEU_4626_MONOMER.
- an L-amino acid + L-aspartate(1-) <=> a dipetide with aspartate at N-terminal + H2O in the intracellular. MNXR36924_i (EC 3.4.13.21), encoded by MetaCyc_GJEU_4697_MONOMER.
- a quinone + (S)-malate <=> a quinol + oxaloacetate in the intracellular. MNXR37177_i (EC 1.1.5.4), encoded by MetaCyc_GJEU_2958_MONOMER.
- H(+) + a quinone + NADPH <=> a quinol + NADP(+) in the intracellular. NADPH:quinone oxidoreductase (EC 1.6.5.10, 1.6.5.2), encoded by MetaCyc_GJEU_1835_MONOMER or MetaCyc_GJEU_2194_MONOMER or MetaCyc_GJEU_4952_MONOMER or MetaCyc_GJEU_5402_MONOMER. KEGG R07359.
- (4S)-4-hydroxy-2,3,4,5-tetrahydro-(2S)-dipicolinate + NADPH + H(+) <=> (S)-2,3,4,5-tetrahydrodipicolinate(2-) + NADP(+) + H2O in the intracellular. RXN-14014, encoded by MetaCyc_GJEU_1532_MONOMER.
- H(+) + plastoquinone-9 + NADPH <=> plastoquinol-9 + NADP(+) in the intracellular. MNXR62581_i (EC 1.6.5.2), encoded by MetaCyc_GJEU_1835_MONOMER or MetaCyc_GJEU_2194_MONOMER or MetaCyc_GJEU_4952_MONOMER or MetaCyc_GJEU_5402_MONOMER.
- H(+) + NADPH + 2,5-didehydro-D-gluconate <=> NADP(+) + 2-dehydro-D-gluconate in the intracellular. 2-dehydro-D-gluconate:NADP+ 2-oxidoreductase (EC 1.1.1.274), encoded by MetaCyc_GJEU_219_MONOMER or MetaCyc_GJEU_3388_MONOMER or MetaCyc_GJEU_4093_MONOMER or MetaCyc_GJEU_5050_MONOMER. KEGG R05823.
- H(+) + NADPH + S-formylglutathionate(1-) <=> S-(hydroxymethyl)glutathione(1-) + NADP(+) in the intracellular. S-(hydroxymethyl)glutathione:NADP+ oxidoreductase (EC 1.1.1.284), encoded by MetaCyc_GJEU_3090_MONOMER. KEGG R07140.
- H(+) + a 2-oxocarboxylate + NADPH <=> NADP(+) + a D-2-hydroxyacid in the intracellular. MNXR61445_i (EC 1.1.1.272), encoded by MetaCyc_GJEU_1306_MONOMER.
- H(+) + oxalatosuccinate(3-) + NADPH <=> D-threo-isocitrate(3-) + NADP(+) in the intracellular. MNXR5632_i (EC 1.1.1.-, 1.1.1.42), no gene assigned.
- H2O + cis-aconitate(3-) <=> D-threo-isocitrate(3-) in the intracellular. MNXR444_i (EC 4.2.1.3), encoded by MetaCyc_GJEU_3612_MONOMER.
- citrate <=> D-threo-isocitrate(3-) in the intracellular. RXN-14047, encoded by MetaCyc_GJEU_3612_MONOMER.
- D-threo-isocitrate(3-) <=> succinate(2-) + glyoxylate in the intracellular. MNXR3074_i (EC 4.1.3.1), encoded by MetaCyc_GJEU_1128_MONOMER.
- H(+) + 2-iminoacetate + H2O <=> NH4(+) + glyoxylate in the intracellular. MNXR62931_i (EC 1.4.3.19), no gene assigned.
- H2O + sarcosine + dioxygen <=> hydrogen peroxide + methylammonium + glyoxylate in the intracellular. sarcosine:oxygen oxidoreductase (deaminating) (EC 1.4.3.19), encoded by MetaCyc_GJEU_749_MONOMER. KEGG R05862.
- H2O + N-ethylglycine zwitterion + dioxygen <=> hydrogen peroxide + glyoxylate + ethylamine in the intracellular. N-ethylglycine:oxygen oxidoreductase (deaminating) (EC 1.4.3.19), encoded by MetaCyc_GJEU_749_MONOMER. KEGG R05863.
- NH4(+) + hydrogen peroxide + pyruvate <=> D-alanine zwitterion + H2O + dioxygen in the intracellular. D-alanine:oxygen oxidoreductase (deaminating) (EC 1.4.3.19, 1.4.3.3), encoded by MetaCyc_GJEU_749_MONOMER. KEGG R05861.
- H(+) + a peptidoglycan with D,D cross-link (E. faecium) + 4 D-alanine zwitterion + Undecaprenyl diphosphate <=> 2 a peptidoglycan dimer (E. faeciums) + 3 H2O in the intracellular. MNXR62358_i (EC 3.4.16.4), encoded by MetaCyc_GJEU_14_MONOMER or MetaCyc_GJEU_1277_MONOMER or MetaCyc_GJEU_1469_MONOMER or MetaCyc_GJEU_1690_MONOMER or MetaCyc_GJEU_1951_MONOMER or MetaCyc_GJEU_2052_MONOMER or MetaCyc_GJEU_2448_MONOMER or MetaCyc_GJEU_2467_MONOMER or MetaCyc_GJEU_2496_MONOMER or MetaCyc_GJEU_3012_MONOMER or MetaCyc_GJEU_3117_MONOMER or MetaCyc_GJEU_3167_MONOMER or MetaCyc_GJEU_3186_MONOMER or MetaCyc_GJEU_3305_MONOMER or MetaCyc_GJEU_3547_MONOMER or MetaCyc_GJEU_4071_MONOMER or MetaCyc_GJEU_4510_MONOMER or MetaCyc_GJEU_4840_MONOMER or MetaCyc_GJEU_4999_MONOMER or MetaCyc_GJEU_5381_MONOMER.
- a peptidoglycan dimer (meso-diaminopimelate containing) + 2 H2O <=> a peptidoglycan with D,D cross-links (meso-diaminopimelate containing) + 2 D-alanine zwitterion + Undecaprenyl diphosphate in the intracellular. MNXR62348_i (EC 3.4.16.4), encoded by MetaCyc_GJEU_14_MONOMER or MetaCyc_GJEU_1277_MONOMER or MetaCyc_GJEU_1469_MONOMER or MetaCyc_GJEU_1690_MONOMER or MetaCyc_GJEU_1951_MONOMER or MetaCyc_GJEU_2052_MONOMER or MetaCyc_GJEU_2448_MONOMER or MetaCyc_GJEU_2467_MONOMER or MetaCyc_GJEU_2496_MONOMER or MetaCyc_GJEU_3012_MONOMER or MetaCyc_GJEU_3117_MONOMER or MetaCyc_GJEU_3167_MONOMER or MetaCyc_GJEU_3186_MONOMER or MetaCyc_GJEU_3305_MONOMER or MetaCyc_GJEU_3547_MONOMER or MetaCyc_GJEU_4071_MONOMER or MetaCyc_GJEU_4510_MONOMER or MetaCyc_GJEU_4840_MONOMER or MetaCyc_GJEU_4999_MONOMER or MetaCyc_GJEU_5381_MONOMER.
- D-alanine zwitterion + N-Acetyl-D-glucosaminyl-N-acetylmuramoyl-L-Ala-D-glutamyl-6-carboxy-L-lysine <=> N-Acetyl-D-glucosaminyl-N-acetylmuramoyl-L-Ala-D-glutamyl-6-carboxy-L-lysyl-D-alanine + H2O in the intracellular. MNXR19855_i (EC 3.4.17.13), encoded by MetaCyc_GJEU_1367_MONOMER or MetaCyc_GJEU_5358_MONOMER.
- H2O + L-alanyl-gamma-D-glutamyl-meso-diaminopimelate-D-alanine <=> L-alanyl-gamma-D-glutamyl-meso-diaminopimelate + D-alanine zwitterion in the intracellular. MNXR26737_i (EC 3.4.17.13), encoded by MetaCyc_GJEU_1367_MONOMER or MetaCyc_GJEU_5358_MONOMER.
- 4 H2O + 2 a peptidoglycan dimer (mycobacteria) <=> H(+) + a peptidoglycan with D,D cross-links (mycobacteria) + 4 D-alanine zwitterion + ω, mono-trans,octa-cis-decaprenyl diphosphate in the intracellular. MNXR21182_i, encoded by MetaCyc_GJEU_2281_MONOMER.
- H(+) + ω, mono-trans,octa-cis-decaprenyl diphosphate + a peptidoglycan dimer (mycobacteria) <=> 2 N-acetylglucosamine--N-acetylmuramyl-(pentapeptide) pyrophosphoryl-decaprenol in the intracellular. MNXR21372_i (EC 2.4.1.-), encoded by MetaCyc_GJEU_2281_MONOMER.
- H(+) + N-acetylglucosamine--N-acetylmuramyl-(pentapeptide) pyrophosphoryl-decaprenol + UDP <=> N-acetylmuramoyl-pentapeptide-diphospho-decaprenol + UDP-N-acetyl-alpha-D-glucosamine(2-) in the intracellular. MNXR62270_i (EC 2.4.1.227), encoded by MetaCyc_GJEU_3744_MONOMER or MetaCyc_GJEU_3906_MONOMER or MetaCyc_GJEU_4245_MONOMER.
- UDP-N-acetylmuramoyl-L-alanyl-D-glutamyl-6-carboxy-L-lysyl-D-alanyl-D-alanine + trans,octacis-decaprenyl phosphate <=> N-acetylmuramoyl-pentapeptide-diphospho-decaprenol + UMP(2-) in the intracellular. MNXR62269_i (EC 2.7.8.-), encoded by MetaCyc_GJEU_3909_MONOMER.
- UMP(2-) + α-D-galactosyl-diphosphoundecaprenol <=> ditrans,octacis-undecaprenyl phosphate + UDP-alpha-D-galactose in the intracellular. MNXR61617_i (EC 2.7.8.6), encoded by MetaCyc_GJEU_1586_MONOMER or MetaCyc_GJEU_5262_MONOMER.
- a prenyl-P-P-GlcNAc-ManNAc-P-Gro-(P-Gro)m-(Glc)n + peptidoglycan <=> a peptidoglycan-P-GlcNAc-ManNAc-P-Gro-(P-Gro)m(Glc)n + ditrans,octacis-undecaprenyl phosphate in the intracellular. MNXR64195_i (EC 2.7.8.-), no gene assigned.
- ditrans,octacis-undecaprenyl phosphate + UDP-N-acetylmuramoyl-L-alanyl-γ-D-glutamyl-L-lysyl-D-alanine <=> N-acetylmuramoyl-L-alanyl-γ-D-glutamyl-L-lysyl- D-alanyl-diphosphoundecaprenol + UMP(2-) in the intracellular. MNXR37391_i (EC 2.7.8.13), encoded by MetaCyc_GJEU_3909_MONOMER.
- H(+) + N-acetylmuramoyl-L-alanyl-D-glutamyl-L-lysyl-D-alanine-diphosphoundecaprenyl-N-acetylglucosamine + UDP <=> N-acetylmuramoyl-L-alanyl-γ-D-glutamyl-L-lysyl- D-alanyl-diphosphoundecaprenol + UDP-N-acetyl-alpha-D-glucosamine(2-) in the intracellular. MNXR62354_i (EC 2.4.1.227), encoded by MetaCyc_GJEU_3744_MONOMER or MetaCyc_GJEU_3906_MONOMER or MetaCyc_GJEU_4245_MONOMER.
- UDP-N-acetyl-alpha-D-glucosamine(2-) <=> UDP-N-acetyl-D-galactosamine in the intracellular. MNXR5195_i (EC 5.1.3.7), encoded by MetaCyc_GJEU_5263_MONOMER.
- H(+) + UDP + N-acetyl-β-D-glucosaminyl-1,6-β-D-galactosyl-1,4-N-acetyl-D-glucosaminyl-[glycoprotein] <=> UDP-N-acetyl-alpha-D-glucosamine(2-) + β-D-galactosyl-1,4-N-acetyl-β-D-glucosaminyl-[glycoprotein] in the intracellular. MNXR61538_i (EC 2.4.1.150), encoded by MetaCyc_GJEU_5229_MONOMER.
- UDP-N-acetyl-alpha-D-glucosamine(2-) + ditrans,octacis-undecaprenyl phosphate <=> N-acetyl-D-glucosaminyldiphospho-ditrans,octacis-undecaprenol + UMP(2-) in the intracellular. UDP-N-acetyl-D-glucosamine:undecaprenyl-phosphate N-acetyl-D-glucosamine phosphotransferase (EC 2.7.8.33), encoded by MetaCyc_GJEU_5195_MONOMER. KEGG R08856.
- UMP(2-) + H2O <=> uridine + phosphate in the intracellular. RXN-14025, no gene assigned.
- UDP-N-acetylmuramoyl-L-alanyl-gamma-D-glutamyl-L-lysyl-D-alanyl-D-alanine(3-) + ditrans,octacis-undecaprenyl phosphate <=> undecaprenyldiphosphonato-N-acetylmuramoyl-L-alanyl-D-gamma-glutamyl-L-lysyl-D-alanyl-D-alanine + UMP(2-) in the intracellular. MNXR36198_i (EC 2.7.8.13), encoded by MetaCyc_GJEU_3909_MONOMER.
- H(+) + UDP + N-acetyl-beta-D-mannosaminyl-(1->4)-N-acetyl-D-glucosaminyl undecaprenyl diphosphate <=> N-acetyl-D-glucosaminyldiphospho-ditrans,octacis-undecaprenol + UDP-N-acetyl-alpha-D-mannosamine in the intracellular. UDP-N-acetyl-D-mannosamine:N-acetyl-beta-D-glucosaminyldiphosphoundecaprenol beta-1,4-N-acetylmannosaminyltransferase (EC 2.4.1.187), encoded by MetaCyc_GJEU_2868_MONOMER or MetaCyc_GJEU_5411_MONOMER. KEGG R05566, R06129.
- 4 H2O + 2 a peptidoglycan dimer (mycobacteria) <=> H(+) + a peptidoglycan with L,D cross-links (mycobacteria) + 4 D-alanine zwitterion + ω, mono-trans,octa-cis-decaprenyl diphosphate in the intracellular. MNXR21181_i, no gene assigned.
- CoA + 2-amino-4-oxopentanoic acid zwitterion <=> D-alanine zwitterion + acetyl-CoA(4-) in the intracellular. 2-amino-4-ketopentanoate thiolase (EC 2.3.1.-), no gene assigned. KEGG R00399.
- CoA + a ribosomal protein-N-acetyl-L-alanine <=> acetyl-CoA(4-) + a ribosomal protein-L-alanine in the intracellular. MNXR19372_i (EC 2.3.1.128), encoded by MetaCyc_GJEU_290_MONOMER or MetaCyc_GJEU_497_MONOMER or MetaCyc_GJEU_521_MONOMER or MetaCyc_GJEU_964_MONOMER or MetaCyc_GJEU_1082_MONOMER or MetaCyc_GJEU_1567_MONOMER or MetaCyc_GJEU_1799_MONOMER or MetaCyc_GJEU_2051_MONOMER or MetaCyc_GJEU_2064_MONOMER or MetaCyc_GJEU_2263_MONOMER or MetaCyc_GJEU_2338_MONOMER or MetaCyc_GJEU_2349_MONOMER or MetaCyc_GJEU_2356_MONOMER or MetaCyc_GJEU_2645_MONOMER or MetaCyc_GJEU_2708_MONOMER or MetaCyc_GJEU_2846_MONOMER or MetaCyc_GJEU_2991_MONOMER or MetaCyc_GJEU_3034_MONOMER or MetaCyc_GJEU_3050_MONOMER or MetaCyc_GJEU_3081_MONOMER or MetaCyc_GJEU_3342_MONOMER or MetaCyc_GJEU_3502_MONOMER or MetaCyc_GJEU_3628_MONOMER or MetaCyc_GJEU_4140_MONOMER or MetaCyc_GJEU_4191_MONOMER or MetaCyc_GJEU_4354_MONOMER or MetaCyc_GJEU_4355_MONOMER or MetaCyc_GJEU_4950_MONOMER.
- H(+) + CoA + N(6')-acetylkanamycin B(4+) <=> acetyl-CoA(4-) + kanamycin B(5+) in the intracellular. Acetyl-CoA:kanamycin-B N6'-acetyltransferase (EC 2.3.1.82), encoded by MetaCyc_GJEU_2494_MONOMER or MetaCyc_GJEU_3469_MONOMER. KEGG R01889.
- CoA + 6-O-acetyl-beta-D-galactoside <=> acetyl-CoA(4-) + a beta-D-galactoside in the intracellular. Acyl-CoA:beta-D-galactoside 6-acetyltransferase (EC 2.3.1.18), encoded by MetaCyc_GJEU_1945_MONOMER. KEGG R02616.
- acetate + succinyl-CoA <=> acetyl-CoA(4-) + succinate(2-) in the intracellular. MNXR63622_i, encoded by MetaCyc_GJEU_1790_MONOMER.
- acetoacetate + L-3-aminobutanoyl-CoA(3-) <=> acetyl-CoA(4-) + (5S)-5-amino-3-oxohexanoic acid zwitterion in the intracellular. MNXR20687_i, no gene assigned.
- H(+) + ADP + phosphate + malonyl-CoA <=> acetyl-CoA(4-) + ATP + bicarbonate in the intracellular. MNXR61852_i (EC 6.4.1.2), encoded by MetaCyc_GJEU_2484_MONOMER or MetaCyc_GJEU_2485_MONOMER or MetaCyc_GJEU_4179_MONOMER or MetaCyc_GJEU_4180_MONOMER or MetaCyc_GJEU_4597_MONOMER or MetaCyc_GJEU_4598_MONOMER.
- H(+) + a carboxylated-biotinylated [BCCP dimer] + ADP + phosphate <=> ATP + bicarbonate + a biotinylated [BCCP dimer] in the intracellular. MNXR20175_i (EC 6.3.4.14), no gene assigned.
- H(+) + ADP + phosphate + (S)-methylmalonyl-CoA <=> ATP + bicarbonate + propanoyl-CoA in the intracellular. MNXR62080_i (EC 6.4.1.3), encoded by MetaCyc_GJEU_2488_MONOMER.
- oxaloacetate + phosphate <=> bicarbonate + phosphoenolpyruvate in the intracellular. MNXR6776_i (EC 4.1.1.31), no gene assigned.
- 2 H(+) + carbamoyl phosphate(2-) + 2 ADP + phosphate <=> NH4(+) + 2 ATP + bicarbonate in the intracellular. R07641 (EC 6.3.4.16, 6.3.5.5), encoded by MetaCyc_GJEU_3882_MONOMER or MetaCyc_GJEU_3883_MONOMER or MetaCyc_GJEU_5264_MONOMER. KEGG R07641.
- 4 H(+) + H2O + 4 porphobilinogen(1-) <=> 4 H(+) + 4 NH4(+) + hydroxymethylbilane in the intracellular. MNXR37222_i (EC 2.5.1.61), encoded by MetaCyc_GJEU_4467_MONOMER.
- H2O + uroporphyrinogen III(8-) <=> hydroxymethylbilane in the intracellular. MNXR32575_i (EC 4.2.1.75), encoded by MetaCyc_GJEU_4466_MONOMER.
- H(+) + pyridoxal 5'-phosphate + 4 H2O + phosphate <=> NH4(+) + D-glyceraldehyde 3-phosphate + D-ribose 5-phosphate in the intracellular. pyridoxal 5'-phosphate synthase (glutamine hydrolyzing) (EC 4.3.3.6), encoded by MetaCyc_GJEU_15_MONOMER. KEGG R10088.
- H(+) + pyridoxal 5'-phosphate + 3 H2O + L-glutamate + phosphate <=> L-glutamine zwitterion + D-glyceraldehyde 3-phosphate + D-ribose 5-phosphate in the intracellular. pyridoxal 5'-phosphate synthase (glutamine hydrolyzing) (EC 4.3.3.6), encoded by MetaCyc_GJEU_15_MONOMER. KEGG R10089.
- N-acetylmuramoyl-L-alanyl-D-isoglutaminyl-N-(β-D-asparatyl)-L-lysyl-D-alanine-diphosphoundecaprenyl-N-acetylglucosamine + NH4(+) <=> N-acetylmuramoyl-L-alanyl-D-isoglutaminyl-N-(β-D-asparaginyl)-L-lysyl-D-alanine-diphosphoundecaprenyl-N-acetylglucosamine + H2O in the intracellular. MNXR21402_i, no gene assigned.
- H(+) + a peptidoglycan dimer (tetrapeptide) + Undecaprenyl diphosphate <=> 2 N-acetylmuramoyl-L-alanyl-D-isoglutaminyl-N-(β-D-asparaginyl)-L-lysyl-D-alanine-diphosphoundecaprenyl-N-acetylglucosamine in the intracellular. MNXR62355_i (EC 2.4.1.129), no gene assigned.
- H2O + dioxygen + 5-MeOT <=> NH4(+) + hydrogen peroxide + 5-methoxyindoleacetaldehyde in the intracellular. MNXR62280_i (EC 1.4.3.4), encoded by MetaCyc_GJEU_1925_MONOMER or MetaCyc_GJEU_2016_MONOMER.
- H(+) + N-acetylmuramoyl-L-alanyl-D-glutamyl-L-lysyl-D-alanine-diphosphoundecaprenyl-N-acetylglucosamine + NH4(+) <=> H(+) + N-acetylmuramoyl-L-alanyl-D-isoglutaminyl-L-lysyl-D-alanyl-diphosphoundecaprenyl-N-acetylglucosamine + H2O in the intracellular. MNXR21404_i, no gene assigned.
- H(+) + N-acetylmuramoyl-L-alanyl-D-isoglutaminyl-N-(β-D-asparatyl)-L-lysyl-D-alanine-diphosphoundecaprenyl-N-acetylglucosamine + ADP + phosphate <=> N-acetylmuramoyl-L-alanyl-D-isoglutaminyl-L-lysyl-D-alanyl-diphosphoundecaprenyl-N-acetylglucosamine + ATP + D-aspartate(1-) in the intracellular. MNXR21403_i (EC 6.3.1.12), no gene assigned.
- H2O + cystine zwitterion <=> NH4(+) + pyruvate + 3-disulfanyl-L-alanine zwitterion in the intracellular. MNXR37072_i (EC 4.4.1.-), encoded by MetaCyc_GJEU_4388_MONOMER or MetaCyc_GJEU_4644_MONOMER or MetaCyc_GJEU_4975_MONOMER.
- NH4(+) + 2-oxobutanoate <=> L-homoserine zwitterion in the intracellular. MNXR5580_i (EC 4.4.1.1), encoded by MetaCyc_GJEU_4388_MONOMER or MetaCyc_GJEU_4644_MONOMER or MetaCyc_GJEU_4975_MONOMER.
- CoA + O-succinyl-L-homoserinate(1-) <=> L-homoserine zwitterion + succinyl-CoA in the intracellular. MNXR61980_i (EC 2.3.1.46), encoded by MetaCyc_GJEU_5397_MONOMER.
- (R)-methylmalonyl-CoA <=> succinyl-CoA in the intracellular. MNXR62033_i (EC 5.4.99.2), no gene assigned.
- L-homoserine zwitterion <=> H(+) + 2-aminobut-2-enoate: C4H6NO2 + H2O in the intracellular. RXN-14049, encoded by MetaCyc_GJEU_4388_MONOMER or MetaCyc_GJEU_4644_MONOMER or MetaCyc_GJEU_4975_MONOMER.
- L-cystathionine dizwitterion <=> H(+) + 2-aminobut-2-enoate: C4H6NO2 + L-cysteine zwitterion in the intracellular. RXN-14048, encoded by MetaCyc_GJEU_4388_MONOMER or MetaCyc_GJEU_4644_MONOMER or MetaCyc_GJEU_4975_MONOMER.
- (5-hydroxyindol-3-yl)acetaldehyde + L-cysteine zwitterion <=> 5-hydroxyindole thiazolidine carboxylate + H2O in the intracellular. MNXR21031_i, no gene assigned.
- pyruvate + hydroxylamine <=> H2O + pyruvate oxime in the intracellular. MNXR22557_i, no gene assigned.
- pyruvate + HSO(3)(-) <=> (R)-3-sulfolactate in the intracellular. MNXR8737_i (EC 4.4.1.24), no gene assigned.
- pyruvate + 3'-phospho-L-histidine <=> a [protein]-L-histidine + phosphoenolpyruvate in the intracellular. MNXR61613_i (EC 2.7.3.9), encoded by MetaCyc_GJEU_4044_MONOMER.
- H(+) + a protein N-phospho-L-histidine + ADP <=> ATP + a [protein]-L-histidine in the intracellular. MNXR19579_i (EC 2.7.13.3), encoded by MetaCyc_GJEU_579_MONOMER.
- 3'-phospho-L-histidine + alpha-lactose <=> lactose 6-phosphate + a [protein]-L-histidine in the intracellular. MNXR62005_i (EC 2.7.1.69), encoded by MetaCyc_GJEU_416_MONOMER or MetaCyc_GJEU_484_MONOMER or MetaCyc_GJEU_633_MONOMER or MetaCyc_GJEU_777_MONOMER or MetaCyc_GJEU_809_MONOMER or MetaCyc_GJEU_810_MONOMER or MetaCyc_GJEU_842_MONOMER or MetaCyc_GJEU_2393_MONOMER or MetaCyc_GJEU_3714_MONOMER or MetaCyc_GJEU_4046_MONOMER or MetaCyc_GJEU_5202_MONOMER or MetaCyc_GJEU_5207_MONOMER or MetaCyc_GJEU_5209_MONOMER or MetaCyc_GJEU_5312_MONOMER.
- H2O + a [protein]-L-histidine + D-fructofuranose 1-phosphate(2-) <=> keto-D-fructose + 3'-phospho-L-histidine in the intracellular. MNXR61950_i (EC 2.7.1.69), encoded by MetaCyc_GJEU_416_MONOMER or MetaCyc_GJEU_484_MONOMER or MetaCyc_GJEU_633_MONOMER or MetaCyc_GJEU_777_MONOMER or MetaCyc_GJEU_809_MONOMER or MetaCyc_GJEU_810_MONOMER or MetaCyc_GJEU_842_MONOMER or MetaCyc_GJEU_2393_MONOMER or MetaCyc_GJEU_3714_MONOMER or MetaCyc_GJEU_4046_MONOMER or MetaCyc_GJEU_5202_MONOMER or MetaCyc_GJEU_5207_MONOMER or MetaCyc_GJEU_5209_MONOMER or MetaCyc_GJEU_5312_MONOMER.
- H(+) + ADP + beta-D-fructofuranose 6-phosphate(2-) <=> keto-D-fructose + ATP in the intracellular. MNXR37417_i (EC 2.7.1.4), encoded by MetaCyc_GJEU_775_MONOMER.